Propanoate metabolism in Escherichia coli 2854350
Subsystem of AGORA2 Escherichia coli 2854350, a genome-scale metabolic model of Escherichia coli 2854350, version 2.01. It holds 18 reactions and 35 genes.

1. 2-Hydroxybutyrate:NAD+ Oxidoreductase, EC 1.1.1.27
   2-Hydroxybutyrate + NAD+ <-> 2-Oxobutanoate + H+ + NADH  (cytosol)
   Genes: EC2854350_RS21260
   Rhea 36374; KEGG R01000; MetaNetX MNXR94796

2. 2-Oxobutanoate formate lyase, EC 2.3.1.54
   2-Oxobutanoate + CoA -> Formate + Propanoyl-CoA  (cytosol)
   Genes: (EC2854350_RS18900 or EC2854350_RS23135 or EC2854350_RS06895 or EC2854350_RS06485 or EC2854350_RS26695) or EC2854350_RS18900
   MetaNetX MNXR3938

3. 2-Methylcitrate Synthase, EC 2.3.3.5
   H2O + Oxaloacetate + Propanoyl-CoA -> 2-methylcitrate(3-) + CoA + H+  (cytosol)
   Genes: (EC2854350_RS02955 or WP_001285908.1) or EC2854350_RS23395
   Rhea 23783; KEGG R00931; MetaNetX MNXR101417

4. 2-methylcitrate dehydratase, EC 4.2.1.79
   2-methylcitrate(3-) -> (Z)-but-2-ene-1,2,3-tricarboxylate + H2O  (cytosol)
   Genes: EC2854350_RS02960 or WP_001506918.1
   MetaNetX MNXR33677

5. 2-methylisocitrate dehydratase, EC 4.2.1.99
   (Z)-but-2-ene-1,2,3-tricarboxylate + H2O -> (2S,3R)-3-hydroxybutane-1,2,3-tricarboxylate  (cytosol)

6. methylisocitrate lyase, EC 4.1.3.30
   (2S,3R)-3-hydroxybutane-1,2,3-tricarboxylate <-> Pyruvate + Succinate  (cytosol)
   Genes: WP_000052205.1 or EC2854350_RS02950
   MetaNetX MNXR3442

7. Malonyl CoA pyruvate carboxytransferase
   Malonyl-CoA + Pyruvate <-> Acetyl-CoA + Oxaloacetate  (cytosol)
   Genes: EC2854350_RS24700 or WP_000013042.1
   MetaNetX MNXR14578

8. S 2 Methyl 3 oxopropanoyl CoA pyruvate carboxyltransferase
   (S)-methylmalonyl-CoA(5-) + Pyruvate <-> Oxaloacetate + Propanoyl-CoA  (cytosol)
   Genes: EC2854350_RS24700 or WP_000013042.1
   MetaNetX MNXR84576

9. Propanoyl-CoA:acetyl-CoA C-acyltransferase
   choloyl-CoA(4-) + Propanoyl-CoA <-> 3alpha,7alpha,12alpha-trihydroxy-24-oxo-5beta-cholestan-26-oyl-CoA(4-) + CoA  (cytosol)
   Genes: EC2854350_RS03000 or WP_001342766.1

10. Phosphate acetyltransferase, EC 2.3.1.8
   phosphate + Propanoyl-CoA -> CoA + Propanoyl phosphate  (cytosol)
   Genes: EC2854350_RS14350 or WP_001394544.1
   MetaNetX MNXR4501

11. Propionate kinase, EC 2.7.2.1
   ADP + Propanoyl phosphate <-> ATP + Propionate  (cytosol)
   Genes: (WP_000095707.1 or EC2854350_RS18905 or EC2854350_RS14345) or EC2854350_RS18905 or EC2854350_RS18905
   MetaNetX MNXR4375

12. Acetate Coenzyme A Ligase (ADP-Forming), EC 6.2.1.13
   ATP + CoA + Propionate -> ADP + phosphate + Propanoyl-CoA  (cytosol)
   Genes: (EC2854350_RS23725 or WP_000078239.1) and (EC2854350_RS02965 or WP_001506920.1)
   MetaNetX MNXR95221

13. Acetyl Coenzyme A Synthase (Propionate), EC 6.2.1.17
   ATP + CoA + Propionate -> AMP + Propanoyl-CoA + Diphosphate  (cytosol)
   Genes: EC2854350_RS02965 or WP_001506920.1
   MetaNetX MNXR95222

14. 3-Hydroxypropionate Dehydrogenase, EC 1.1.1.59
   3-hydroxypropionate + NAD+ <-> H+ + 3-oxopropanoate + NADH  (cytosol)
   Genes: EC2854350_RS10730
   MetaNetX MNXR161

15. 3-Oxopropanoate:NADP+ oxidoreductase (decarboxylating, CoA-acetylating)
   CoA + 3-oxopropanoate + NADP+ <-> H+ + Malonyl-CoA + NADPH  (cytosol)
   Genes: EC2854350_RS20225 or WP_001508008.1 or WP_001289162.1
   MetaNetX MNXR8994

16. Acetoacetyl Coenzyme A:Acetate Coa-Transferase, EC 6.2.1.16
   Acetoacetate + ATP + CoA -> Acetoacetyl-CoA + AMP + Diphosphate  (cytosol)
   Genes: unknown gene and (WP_001295492.1 or EC2854350_RS11815)
   Rhea 16120; KEGG R01357; MetaNetX MNXR95136

17. Methylmalonyl-CoA mutase, EC 5.4.99.2
   Succinyl-CoA <-> (R)-methylmalonyl-CoA(5-)  (cytosol)
   Genes: EC2854350_RS17785 or WP_001507891.1
   MetaNetX MNXR3604

18. methylmalonyl-CoA epimerase, EC 5.1.99.1
   (R)-methylmalonyl-CoA(5-) <-> (S)-methylmalonyl-CoA(5-)  (cytosol)
   Genes: WP_071607642.1
   MetaNetX MNXR83385